# Styrene degradation - Haloarcula sp. CBA1115
KEGG pathway hab00643
Organism: Haloarcula sp. CBA1115 (Prokaryotes > Archaea > Methanobacteriota > Haloarcula)
Projected from a reference pathway through KEGG orthologs, so not all of it need apply to this organism.
Class: Metabolism > Xenobiotics biodegradation and metabolism

[Reactions]
  Acrylamide => Acrylic acid. Acrylic acid + Ammonia <=> Acrylamide + H2O (R05551, EC 3.5.1.4). Catalysed by amidase: SG26_00265.
  3-Vinylcatechol => 2-Hydroxy-6-oxoocta-2,4,7-trienoate. 3-Vinylcatechol + Oxygen <=> 2-Hydroxy-6-oxoocta-2,4,7-trienoate (R05404, EC 1.13.11.2). Catalysed by catechol 2,3-dioxygenase: SG26_16735.
  2-Phenylacetamide => Phenylacetic acid. 2-Phenylacetamide + H2O <=> Phenylacetic acid + Ammonia (R02540, EC 3.5.1.4). Catalysed by amidase: SG26_00265.
  Phenylacetonitrile => Phenylacetic acid. Phenylacetonitrile + 2 H2O <=> Phenylacetic acid + Ammonia (R07855, EC 3.5.5.1). Catalysed by nitrilase: SG26_18800.
